One subsystem of Cecum.out.p_ctg.gfa.seq.fa.len.circular.fa.045 (ParkinsonLab/ChickenGIT_modeling), a genome-scale metabolic model of an organism or community that the file does not name: 8 reactions and 2 genes.

reaction | equation | compartment | EC | gene rule | PMID
4-hydroxybenzaldehyde:NAD+ oxidoreductase | H2O + NAD + p-Hydroxybenzaldehyde <=> 2 H+ + NADH + 4-Hydroxybenzoate | cytosol | 1.2.1.28 | - | -
Benzaldehyde:NAD+ oxidoreductase | H2O + NAD + Benzaldehyde <=> 2 H+ + NADH + Benzoate | cytosol | 1.2.1.28 | Cecum_out_p_ctg_gfa_seq_fa_len_circular__1159618_1158191 | -
Phenylethylalcohol:NAD+ oxidoreductase | NAD + 2-phenylethanol <=> H+ + NADH + alpha-Tolualdehyde | cytosol | 1.1.1.1 | Cecum_out_p_ctg_gfa_seq_fa_len_circular__1209064_1206512 | -
4-Hydroxyphenylethanol:NAD+ oxidoreductase | NAD + Tyrosol <=> H+ + NADH + 4-Hydroxyphenylacetaldehyde | cytosol | 1.1.1.1 | Cecum_out_p_ctg_gfa_seq_fa_len_circular__1209064_1206512 | -
p-Methylbenzaldehyde:NADP+ oxidoreductase | H2O + NADP + p-Tolualdehyde <=> 2 H+ + NADPH + Toluate | cytosol | 1.2.1.28 | - | -
rxn03934 | H2O + NADP + o-Tolualdehyde <=> 2 H+ + NADPH + o-Toluate | cytosol | 1.2.1.28 | - | -
rxn03935 | H2O + NADP + m-Tolualdehyde <=> 2 H+ + NADPH + m-toluate | cytosol | 1.2.1.28 | - | -
3-hydroxybenzaldehyde:NAD+ oxidoreductase | H2O + NAD + 3-Hydroxybenzaldehyde <=> 2 H+ + NADH + 3-Hydroxybenzoate | cytosol | 1.2.1.28 | - | -

Subsystem: 1,3-dimethylbenzene degradation to 3-methylbenzoate